Latilactobacillus_curvatus_ELA214388__testmultiplegenomes.RAST.fbamodel (TheMEMOLab/SalmonMicrobialGenomeAtlas_SMGA): genome-scale metabolic model of Latilactobacillus curvatus
File Latilactobacillus_curvatus_ELA214388__testmultiplegenomes.RAST.fbamodel.sbml in the GitHub repository TheMEMOLab/SalmonMicrobialGenomeAtlas_SMGA.

The model has 817 reactions, 919 metabolites and 504 genes. Metabolites by compartment: cytosol_0 713, extracellular_0 206.
The model file names no subsystems; reactions are grouped by the subsystem or pathway that their identifiers have in BiGG, VMH, KEGG or MetaCyc, so a group may be only a fragment of its pathway.

Subsystems (reactions, genes):
- Reactions with no subsystem: 200, 175
- Transport: 115, 88
- Exchange and demand reactions: 104, 0
- Purine metabolism: 51, 47
- Pyrimidine metabolism: 49, 29
- Lipopolysaccharide biosynthesis: 16, 1
- Glycolysis / Gluconeogenesis: 15, 26
- Porphyrin and chlorophyll metabolism: 15, 3
- Amino sugar and nucleotide sugar metabolism: 12, 13
- Ubiquinone and other terpenoid-quinone biosynthesis: 11, 1
- Pentose phosphate pathway: 10, 9
- Alanine, aspartate and glutamate metabolism: 10, 12
- Terpenoid backbone biosynthesis: 10, 9
- Galactose metabolism: 9, 10
- Pantothenate and CoA biosynthesis: 9, 6
- One carbon pool by folate: 9, 6
- Peptidoglycan biosynthesis: 8, 6
- Cysteine and methionine metabolism: 8, 8
- Pyruvate metabolism: 7, 8
- Nicotinate and nicotinamide metabolism: 7, 5
- Fatty acid elongation: 6, 1
- Streptomycin biosynthesis: 6, 7
- Starch and sucrose metabolism: 6, 8
- Arginine and proline metabolism: 6, 4
- Glycine, serine and threonine metabolism: 6, 9
- Thiamine metabolism: 6, 6
- Fatty acid biosynthesis: 6, 2
- Glycerophospholipid metabolism: 5, 5
- Phenylalanine, tyrosine and tryptophan biosynthesis: 5, 5
- Methane metabolism: 4, 3
- Propanoate metabolism: 4, 6
- Glyoxylate and dicarboxylate metabolism: 4, 3
- Fructose and mannose metabolism: 4, 5
- Lysine biosynthesis: 4, 2
- Glycerolipid metabolism: 3, 5
- Glutathione metabolism: 3, 2
- Folate biosynthesis: 3, 3
- D-Glutamine and D-glutamate metabolism: 3, 3
- glycerol-3-phosphate to cytochrome bo oxidase electron transfer: 2, 1
- Taurine and hypotaurine metabolism: 2, 4
- Phenylalanine metabolism: 2, 4
- Riboflavin metabolism: 2, 1
- Carbon fixation in photosynthetic organisms: 2, 2
- Inositol phosphate metabolism: 2, 1
- Pentose and glucuronate interconversions: 2, 5
- Lipoic acid metabolism: 2, 1
- Vitamin B6 metabolism: 2, 1
- D-Alanine metabolism: 2, 3
- Valine, leucine and isoleucine biosynthesis: 2, 1
- Lipid A-core biosynthesis (E. coli K-12): 2, 0
- (aminomethyl)phosphonate degradation: 1, 1
- Fatty Acid Degradation: 1, 1
- glycerol degradation I: 1, 3
- 1,3-propanediol biosynthesis (engineered): 1, 1
- Carbon fixation pathways in prokaryotes: 1, 1
- superoxide radicals degradation: 1, 1
- ATP biosynthesis: 1, 7
- superpathway of methylglyoxal degradation: 1, 1
- aerobic respiration I (cytochrome c): 1, 4
- sedoheptulose bisphosphate bypass: 1, 1
- pentose phosphate pathway (oxidative branch) I: 1, 1
- Butanoate metabolism: 1, 1
- methanogenesis from H2 and CO2: 1, 2
- Biosynthesis of siderophore group nonribosomal peptides: 1, 2
- Nitrogen metabolism: 1, 0
- Synthesis and degradation of ketone bodies: 1, 1
- Lysine degradation: 1, 0
- Butirosin and neomycin biosynthesis: 1, 1
- rubber biosynthesis: 1, 1
- glycerol degradation V: 1, 4
- heterolactic fermentation: 1, 2
- Tryptophan metabolism: 1, 0
- ophiobolin F biosynthesis: 1, 2
- Sulfur metabolism: 1, 3
- enterobacterial common antigen biosynthesis: 1, 1
- Valine, leucine and isoleucine degradation: 1, 1
- Benzoate degradation: 1, 1
- 9-decynoate biosynthesis: 1, 1
- thiamine diphosphate biosynthesis I (E. coli): 1, 1
- L-lysine degradation VII: 1, 0
- pyruvate fermentation to acetate and lactate I: 1, 4
- iron reduction and absorption: 1, 0
- superpathway of chorismate metabolism: 1, 0
- Biotin metabolism: 1, 0

Biomass reaction GramNegativeBiomass auto biomass: 0.179456 L-Serine + 0.00280616 Ca2+ + 0.352233 L-Valine + 0.00280616 CoA + 0.0250106 core oligosaccharide lipid A + 0.0472019 L-Tryptophan + 0.00280616 TPP + 0.154519 L-Phenylalanine + 0.00280616 fe3 + 0.00280616 Menaquinone 8 + 0.00280616 NADP + 0.219088 L-Glutamine + 0.0311453 Stearoylcardiolipin (B. subtilis) + 0.127801 L-Methionine + 0.0792636 L-Histidine + 0.00280616 Zn2+ + 0.00280616 2-Demethylmenaquinone 8 + 0.0250106 Peptidoglycan polymer (n subunits) + 40.1102 ATP + 0.00280616 Mn2+ + 0.200831 L-Asparagine + 0.246697 L-Arginine + 0.211073 L-Threonine + 0.0841036 CTP + 0.00280616 Cl- + 0.0186176 dATP + 0.0908319 UTP + 0.00280616 Pyridoxal phosphate + 0.0311453 phosphatidylethanolamine dioctadecanoyl + 0.00280616 Spermidine + 0.200831 L-Aspartate + 0.0761465 L-Cysteine + 0.00280616 Heme + 0.00280616 S-Adenosyl-L-methionine + 0.0250106 Bactoprenyl diphosphate + 0.00280616 K+ + 35.5403 H2O + 0.00280616 ACP + Protein biosynthesis + 0.0134264 dCTP + 0.00280616 Ubiquinone-8 + 0.285438 L-Lysine + 0.00280616 Tetrahydrofolate + 0.00280616 Sulfate + 0.00280616 Mg + 0.00280616 Calomide + 0.0186176 TTP + 0.00280616 Putrescine + 0.0134264 dGTP + 0.50987 Glycine + 0.00280616 NAD + 0.00280616 Riboflavin + 0.219088 L-Glutamate + 0.120677 L-Tyrosine + DNA replication + 0.00280616 Fe2+ + 0.00280616 Siroheme + 0.375389 L-Leucine + 0.241799 L-Isoleucine + 0.00280616 GSH + 0.00280616 FAD + 0.00280616 Cu2+ + 0.00280616 5-Methyltetrahydrofolate + RNA transcription + 0.00280616 BIOT + 0.427934 L-Alanine + 0.00280616 Co2+ + 0.0311453 Phosphatidylglycerol dioctadecanoyl + 0.00280616 10-Formyltetrahydrofolate + 0.00280616 UDP-N-acetylglucosamine + 0.135407 GTP + 0.184355 L-Proline + 0.00280616 FMN => 0.00280616 apo-ACP + 0.484606 PPi + 0.00280616 Cobinamide + 40 H+ + 0.00280616 Dimethylbenzimidazole + Biomass + 40 ADP + 0.0250106 Peptidoglycan polymer (n-1 subunits) + 39.9972 Phosphate